One subsystem of Path2Models BMID000000141537, a genome-scale metabolic model of Penicillium chrysogenum (strain ATCC 28089 / DSM 1075 / Wisconsin 54-1255): 24 reactions and 39 genes.
The model assigns no subsystems; reactions are grouped by the KEGG pathway of their KEGG reaction, so a group may be only a fragment of its pathway. Arrows are two-way because the pipeline did not curate directions.

1. 10-Formyltetrahydrofolate:L-methionyl-tRNA N-formyltransferase, EC 2.1.2.9
   (6S)-5,6,7,8-tetrahydrofolate + N-formylmethionyl-tRNA(fMet) <-> 10-formyltetrahydrofolate(2-) + Met-tRNA(Met)  (intracellular)
   Genes: Pc14g01950

2. L-Methionine:tRNAMet ligase (AMP-forming), EC 6.1.1.10
   H(+) + diphosphate(3-) + AMP + Met-tRNA(Met) <-> ATP + L-methionine zwitterion + tRNA(Met)  (intracellular)
   Genes: Pc13g07310 or Pc16g02040

3. L-Cysteine:tRNA(Cys) ligase (AMP-forming), EC 6.1.1.16
   H(+) + ATP + L-cysteine zwitterion + tRNA(Cys) <-> diphosphate(3-) + AMP + L-cysteinyl-tRNA(Cys)  (intracellular)
   Genes: Pc22g14160

4. L-glutamate:tRNA(Glu) ligase (AMP-forming), EC 6.1.1.17, 6.1.1.24
   ATP + L-glutamate + tRNA(Glu) <-> diphosphate(3-) + AMP + L-glutamyl-tRNA(Glu)  (intracellular)
   Genes: Pc21g01750 or Pc21g15760

5. Glu-tRNA(Gln):L-glutamine amido-ligase(ADP-forming), EC 6.3.5.7
   H2O + ATP + L-glutamine zwitterion + L-glutamyl-tRNA(Glu) <-> 2 H(+) + ADP + L-glutamate + Gln-tRNA(Gln) + phosphate  (intracellular)
   Genes: Pc13g09720 or Pc14g00660

6. L-Glutamine:tRNA(Gln) ligase (AMP-forming), EC 6.1.1.18
   H(+) + diphosphate(3-) + AMP + Gln-tRNA(Gln) <-> ATP + L-glutamine zwitterion + tRNA(Gln)  (intracellular)
   Genes: Pc13g02680

7. Asp-tRNA(Asn):L-glutamine amido-ligase (ADP-forming), EC 6.3.5.6
   H2O + ATP + L-glutamine zwitterion + L-aspartyl-tRNA(Asn) <-> 2 H(+) + ADP + L-glutamate + Asn-tRNA(Asn) + phosphate  (intracellular)
   Genes: Pc13g09720 or Pc14g00660

8. L-Asparagine:tRNA(Asn) ligase (AMP-forming), EC 6.1.1.22
   H(+) + diphosphate(3-) + AMP + Asn-tRNA(Asn) <-> L-asparagine zwitterion + ATP + tRNA(Asn)  (intracellular)
   Genes: Pc12g15910 or Pc22g08870

9. L-Isoleucine:tRNA(Ile) ligase (AMP-forming), EC 6.1.1.5
   H(+) + diphosphate(3-) + AMP + L-isoleucyl-tRNA(Ile) <-> L-isoleucine zwitterion + ATP + tRNA(Ile)  (intracellular)
   Genes: Pc16g12120 or Pc21g13710

10. L-Histidine:tRNA(His) ligase (AMP-forming), EC 6.1.1.21
   H(+) + diphosphate(3-) + AMP + L-histidyl-tRNA(His) <-> L-histidine zwitterion + ATP + tRNA(His)  (intracellular)
   Genes: Pc22g02880

11. L-Phenylalanine:tRNA(Ala) ligase (AMP-forming), EC 6.1.1.20
   H(+) + diphosphate(3-) + AMP + L-phenylalanyl-tRNA(Phe) <-> ATP + tRNA(Phe) + L-phenylalanine  (intracellular)
   Genes: Pc12g07420 or Pc18g02170 or Pc18g05340

12. L-Arginine:tRNA(Arg) ligase (AMP-forming), EC 6.1.1.19
   2 H(+) + diphosphate(3-) + AMP + Arg-tRNA(Arg) <-> ATP + L-argininium(1+) + tRNA(Arg)  (intracellular)
   Genes: Pc12g12720

13. glycine:tRNA(Gly) ligase (AMP-forming), EC 6.1.1.14
   H(+) + diphosphate(3-) + AMP + glycyl-tRNA(Gly) <-> glycine + ATP + tRNA(Gly)  (intracellular)
   Genes: Pc20g01010

14. L-Aspartate:tRNA(Asp) ligase (AMP-forming), EC 6.1.1.12, 6.1.1.23
   ATP + L-aspartate(1-) + tRNA(Asp) <-> diphosphate(3-) + AMP + L-aspartyl-tRNA(Asn)  (intracellular)
   Genes: Pc12g16540 or Pc13g08090 or Pc18g00060 or Pc22g21630

15. L-Serine:tRNA(Ser) ligase (AMP-forming), EC 6.1.1.11
   H(+) + diphosphate(3-) + AMP + L-seryl-tRNA(Ser) <-> ATP + L-serine + tRNA(Ser)  (intracellular)
   Genes: Pc13g09170 or Pc20g00490

16. L-serine:tRNASec ligase (AMP-forming), EC 6.1.1.11
   H(+) + ATP + L-serine + tRNA(Sec) <-> diphosphate(3-) + AMP + L-seryl-tRNA(Sec)  (intracellular)
   Genes: Pc13g09170 or Pc20g00490

17. L-Valine:tRNAVal ligase (AMP-forming), EC 6.1.1.9
   H(+) + diphosphate(3-) + AMP + L-valyl-tRNA(Val) <-> L-valine zwitterion + ATP + tRNA(Val)  (intracellular)
   Genes: Pc20g09480

18. L-Alanine:tRNA(Ala) ligase (AMP-forming), EC 6.1.1.7
   H(+) + diphosphate(3-) + AMP + Ala-tRNA(Ala) <-> ATP + L-alanine zwitterion + tRNA(Ala)  (intracellular)
   Genes: Pc22g10240

19. L-Lysine:tRNALys ligase (AMP-forming), EC 6.1.1.6
   H(+) + ATP + L-lysinium(1+) + MNXM95609 <-> diphosphate(3-) + AMP + L-lysyl-tRNA(Lys)  (intracellular)
   Genes: Pc12g09250 or Pc16g09340

20. L-Leucine:tRNA(Leu) ligase (AMP-forming), EC 6.1.1.4
   H(+) + diphosphate(3-) + AMP + Leu-tRNA(Leu) <-> L-leucine zwitterion + ATP + tRNA(Leu)  (intracellular)
   Genes: Pc12g04280 or Pc22g02510

21. L-Threonine:tRNA(Thr) ligase (AMP-forming), EC 6.1.1.3
   H(+) + diphosphate(3-) + AMP + L-threonyl-tRNA(Thr) <-> L-threonine zwitterion + ATP + tRNA(Thr)  (intracellular)
   Genes: Pc21g23230 or Pc22g03830

22. L-Tryptophan -tRNA(Trp) ligase (AMP-forming), EC 6.1.1.2
   H(+) + diphosphate(3-) + AMP + L-tryptophyl-tRNA(Trp) <-> ATP + tRNA(Trp) + L-tryptophan zwitterion  (intracellular)
   Genes: Pc12g04630 or Pc20g05510

23. L-Tyrosine:tRNA(Tyr) ligase (AMP-forming), EC 6.1.1.1
   H(+) + diphosphate(3-) + AMP + L-tyrosyl-tRNA(Tyr) <-> ATP + L-tyrosine zwitterion + tRNA(Tyr)  (intracellular)
   Genes: Pc13g07980 or Pc21g18870

24. L-proline:tRNA(Pro) ligase (AMP-forming), EC 6.1.1.15
   H(+) + diphosphate(3-) + AMP + L-prolyl-tRNA(Pro) <-> L-proline + ATP + tRNA(Pro)  (intracellular)
   Genes: Pc16g07440 or Pc21g02050

Genes: Pc14g01950, Pc21g01750, Pc21g15760, Pc16g12120, Pc21g13710, Pc12g15910, Pc22g08870, Pc22g02880, Pc12g07420, Pc18g02170, Pc18g05340, Pc12g12720, Pc13g02680, Pc22g14160, Pc20g01010, Pc12g16540, Pc13g08090, Pc18g00060, Pc22g21630, Pc13g09170, Pc20g00490, Pc13g07310, Pc16g02040, Pc20g09480, Pc22g10240, Pc12g09250, Pc16g09340, Pc12g04280, Pc22g02510, Pc21g23230, Pc22g03830, Pc12g04630, Pc20g05510, Pc13g07980, Pc21g18870, Pc16g07440, Pc21g02050, Pc13g09720, Pc14g00660

Subsystem: Aminoacyl-tRNA biosynthesis